# Carbon metabolism - Clostridium butyricum
KEGG pathway cbut01200
Organism: Clostridium butyricum (Prokaryotes > Bacteria > Clostridia > Clostridium)
Genes are placed on KEGG's reference pathway by orthology. The organism may not use every step.
Class: Pathway map

Carbon metabolism is the most basic aspect of life. This map presents an overall view of central carbon metabolism, where the number of carbons is shown for each compound denoted by a circle, excluding a cofactor (CoA, CoM, THF, or THMPT) that is replaced by an asterisk. The map contains carbon utilization pathways of glycolysis (map00010), pentose phosphate pathway (map00030), and citrate cycle (map00020), and six known carbon fixation pathways (map00710 and map00720) as well as some pathways of methane metabolism (map00680). The six carbon fixation pathways are: (1) reductive pentose phosphate cycle (Calvin cycle) in plants and cyanobacteria that perform oxygenic photosynthesis, (2) reductive citrate cycle in photosynthetic green sulfur bacteria and some chemolithoautotrophs, (3) 3-hydroxypropionate bi-cycle in photosynthetic green nonsulfur bacteria, two variants of 4-hydroxybutyrate pathways in Crenarchaeota called (4) hydroxypropionate-hydroxybutyrate cycle and (5) dicarboxylate-hydroxybutyrate cycle, and (6) reductive acetyl-CoA pathway in methanogenic bacteria.

Glycolysis (Embden-Meyerhof pathway), glucose => pyruvate (module M00001, complete in this genome):
(1) alpha-D-Glucose => alpha-D-Glucose 6-phosphate. ATP + alpha-D-Glucose <=> ADP + alpha-D-Glucose 6-phosphate (R01786, EC 2.7.1.2). Catalysed by glucokinase: ATN24_14700.
(2) alpha-D-Glucose 6-phosphate <=> D-Fructose 6-phosphate (R13199, EC 5.3.1.9). Catalysed by glucose-6-phosphate isomerase: ATN24_03245.
(3) D-Fructose 6-phosphate => D-Fructose 1,6-bisphosphate. ATP + D-Fructose 6-phosphate <=> ADP + D-Fructose 1,6-bisphosphate (R00756, EC 2.7.1.11). Catalysed by 6-phosphofructokinase 1: ATN24_00045, ATN24_16950; ATP-dependent phosphofructokinase / diphosphate-dependent phosphofructokinase: ATN24_04690, ATN24_06660.
(4) D-Fructose 1,6-bisphosphate <=> Glycerone phosphate + D-Glyceraldehyde 3-phosphate (R01068, EC 4.1.2.13). Catalysed by fructose-bisphosphate aldolase, class II: ATN24_10070.
(5) Glycerone phosphate <=> D-Glyceraldehyde 3-phosphate. D-Glyceraldehyde 3-phosphate <=> Glycerone phosphate (R01015, EC 5.3.1.1). Catalysed by triosephosphate isomerase (TIM): ATN24_04455.
(6) D-Glyceraldehyde 3-phosphate <=> 3-Phospho-D-glyceroyl phosphate. D-Glyceraldehyde 3-phosphate + Orthophosphate + NAD+ <=> 3-Phospho-D-glyceroyl phosphate + NADH + H+ (R01061, EC 1.2.1.12). Catalysed by glyceraldehyde 3-phosphate dehydrogenase (phosphorylating): ATN24_04445.
(7) 3-Phospho-D-glyceroyl phosphate <=> 3-Phospho-D-glycerate. ATP + 3-Phospho-D-glycerate <=> ADP + 3-Phospho-D-glyceroyl phosphate (R01512, EC 2.7.2.3). Catalysed by phosphoglycerate kinase: pgk (ATN24_04450).
(8) 3-Phospho-D-glycerate <=> 2-Phospho-D-glycerate. 2-Phospho-D-glycerate <=> 3-Phospho-D-glycerate (R01518, EC 5.4.2.12). Catalysed by 2,3-bisphosphoglycerate-independent phosphoglycerate mutase: ATN24_04460.
(9) 2-Phospho-D-glycerate <=> Phosphoenolpyruvate. 2-Phospho-D-glycerate <=> Phosphoenolpyruvate + H2O (R00658, EC 4.2.1.11). Catalysed by enolase 1/2/3: eno (ATN24_04475), eno (ATN24_18530).
(10) Phosphoenolpyruvate => Pyruvate. ATP + Pyruvate <=> ADP + Phosphoenolpyruvate (R00200, EC 2.7.1.40). Catalysed by pyruvate kinase: ATN24_00040, ATN24_04085, ATN24_13405, ATN24_16945.

Pentose phosphate pathway, non-oxidative phase, fructose-6P => ribose-5P (module M00007, complete in this genome):
(1) D-Fructose 6-phosphate + D-Glyceraldehyde 3-phosphate <=> D-Erythrose 4-phosphate + D-Xylulose 5-phosphate (R01067, EC 2.2.1.1). Catalysed by transketolase: ATN24_00160, ATN24_00165, ATN24_14335, ATN24_14340, ATN24_14390, ATN24_14395, ATN24_14855, ATN24_18370.
(2) D-Erythrose 4-phosphate + D-Fructose 6-phosphate <=> Sedoheptulose 7-phosphate + D-Glyceraldehyde 3-phosphate. Sedoheptulose 7-phosphate + D-Glyceraldehyde 3-phosphate <=> D-Erythrose 4-phosphate + D-Fructose 6-phosphate (R08575, EC 2.2.1.2). Catalysed by transaldolase: ATN24_14325, ATN24_14385, ATN24_14860, ATN24_17800, ATN24_18365.
(3) Sedoheptulose 7-phosphate + D-Glyceraldehyde 3-phosphate <=> D-Ribose 5-phosphate + D-Xylulose 5-phosphate (R01641, EC 2.2.1.1). Catalysed by transketolase: ATN24_00160, ATN24_00165, ATN24_14335, ATN24_14340, ATN24_14390, ATN24_14395, ATN24_14855, ATN24_18370.
(4) D-Xylulose 5-phosphate <=> D-Ribulose 5-phosphate. D-Ribulose 5-phosphate <=> D-Xylulose 5-phosphate (R01529, EC 5.1.3.1). Catalysed by ribulose-phosphate 3-epimerase: ATN24_07395, ATN24_14380.
(5) D-Ribulose 5-phosphate <=> D-Ribose 5-phosphate. D-Ribose 5-phosphate <=> D-Ribulose 5-phosphate (R01056, EC 5.3.1.6). Catalysed by ribose 5-phosphate isomerase A: ATN24_17900; ribose 5-phosphate isomerase B: ATN24_03755.

Serine biosynthesis, glycerate-3P => serine (module M00020, complete in this genome):
(1) 3-Phospho-D-glycerate => 3-Phosphonooxypyruvate. 3-Phospho-D-glycerate + NAD+ <=> 3-Phosphonooxypyruvate + NADH + H+ (R01513, EC 1.1.1.95). Catalysed by D-3-phosphoglycerate dehydrogenase / 2-oxoglutarate reductase: ATN24_00565.
(2) 3-Phosphonooxypyruvate => O-Phospho-L-serine. O-Phospho-L-serine + 2-Oxoglutarate <=> 3-Phosphonooxypyruvate + L-Glutamate (R04173, EC 2.6.1.52). Catalysed by phosphoserine aminotransferase: ATN24_00570.
(3) O-Phospho-L-serine => L-Serine. O-Phospho-L-serine + H2O <=> L-Serine + Orthophosphate (R00582, EC 3.1.3.3). Catalysed by phosphoserine phosphatase: ATN24_11140.

Cysteine biosynthesis, serine => cysteine (module M00021, complete in this genome):
(1) L-Serine => O-Acetyl-L-serine. L-Serine + Acetyl-CoA <=> O-Acetyl-L-serine + CoA (R00586, EC 2.3.1.30). Catalysed by serine O-acetyltransferase: ATN24_04380.
(2) O-Acetyl-L-serine + Hydrogen sulfide => L-Cysteine. O-Acetyl-L-serine + Hydrogen sulfide <=> L-Cysteine + Acetate (R00897, EC 2.5.1.47). Catalysed by cysteine synthase: ATN24_04375, ATN24_11125.

Phosphate acetyltransferase-acetate kinase pathway, acetyl-CoA => acetate (module M00579, complete in this genome):
(1) Acetyl-CoA <=> Acetyl phosphate. Acetyl-CoA + Orthophosphate <=> CoA + Acetyl phosphate (R00230, EC 2.3.1.8). Catalysed by phosphate acetyltransferase: ATN24_07455.
(2) Acetyl phosphate <=> Acetate. ATP + Acetate <=> ADP + Acetyl phosphate (R00315, EC 2.7.2.1). Catalysed by acetate kinase: ATN24_07460.

Semi-phosphorylative Entner-Doudoroff pathway, gluconate => glycerate-3P (module M00308, partly present):
(1) D-Gluconic acid => 2-Dehydro-3-deoxy-D-gluconate. Reaction R01538. No gene is listed for this step.
(2) 2-Dehydro-3-deoxy-D-gluconate => 2-Dehydro-3-deoxy-6-phospho-D-gluconate. ATP + 2-Dehydro-3-deoxy-D-gluconate <=> ADP + 2-Dehydro-3-deoxy-6-phospho-D-gluconate (R01541, EC 2.7.1.45). Catalysed by 2-dehydro-3-deoxygluconokinase: ATN24_11465, ATN24_13295.
(3) 2-Dehydro-3-deoxy-6-phospho-D-gluconate <=> D-Glyceraldehyde 3-phosphate + Pyruvate (R05605, EC 4.1.2.14). Catalysed by 2-dehydro-3-deoxyphosphogluconate aldolase / (4S)-4-hydroxy-2-oxoglutarate aldolase: ATN24_11470, ATN24_13290.
(4) D-Glyceraldehyde 3-phosphate <=> 3-Phospho-D-glyceroyl phosphate. Reaction R01061 (ATN24_04445), as in step 6 of module M00001.
(5) 3-Phospho-D-glyceroyl phosphate <=> 3-Phospho-D-glycerate. Reaction R01512 (pgk), as in step 7 of module M00001.

Further reactions:
* Acetyl-CoA => Malonyl-CoA. ATP + Acetyl-CoA + HCO3- <=> ADP + Orthophosphate + Malonyl-CoA (R00742, EC 6.4.1.2). Catalysed by acetyl-CoA carboxylase, biotin carboxylase subunit: ATN24_05920, ATN24_07075; acetyl-CoA carboxylase carboxyl transferase subunit alpha: ATN24_07085; acetyl-CoA carboxylase carboxyl transferase subunit beta: ATN24_07080; acetyl-CoA carboxylase biotin carboxyl carrier protein: ATN24_05915.
* Fumarate <=> (S)-Malate. (S)-Malate <=> Fumarate + H2O (R01082, EC 4.2.1.2). Catalysed by fumarate hydratase subunit alpha: ATN24_02615; fumarate hydratase subunit beta: ATN24_02620.
* Crotonoyl-CoA <=> (S)-3-Hydroxybutanoyl-CoA. (S)-3-Hydroxybutanoyl-CoA <=> Crotonoyl-CoA + H2O (R03026, EC 4.2.1.150). Catalysed by short-chain-enoyl-CoA hydratase: ATN24_03150.
* Acetoacetyl-CoA <=> Acetyl-CoA. 2 Acetyl-CoA <=> CoA + Acetoacetyl-CoA (R00238, EC 2.3.1.9). Catalysed by acetyl-CoA C-acetyltransferase: ATN24_03775.
* Acetyl-CoA <=> Pyruvate. 2 Reduced ferredoxin + Acetyl-CoA + CO2 + 2 H+ <=> 2 Oxidized ferredoxin + Pyruvate + CoA (R01196, EC 1.2.7.1). Catalysed by pyruvate-ferredoxin/flavodoxin oxidoreductase: ATN24_04800, ATN24_10270, ATN24_11390.
* D-Erythrose 4-phosphate + Glycerone phosphate => Sedoheptulose 1,7-bisphosphate. Sedoheptulose 1,7-bisphosphate <=> Glycerone phosphate + D-Erythrose 4-phosphate (R01829, EC 4.1.2.13). Catalysed by fructose-bisphosphate aldolase, class II: ATN24_10070.
* Acetyl-CoA <=> Pyruvate. Pyruvate + CoA + Oxidized flavodoxin <=> Acetyl-CoA + CO2 + Reduced flavodoxin (R10866, EC 1.2.8.1). Catalysed by pyruvate-ferredoxin/flavodoxin oxidoreductase: ATN24_04800, ATN24_10270, ATN24_11390.
* Pyruvate => Phosphoenolpyruvate. ATP + Pyruvate + Orthophosphate <=> AMP + Phosphoenolpyruvate + Diphosphate (R00206, EC 2.7.9.1). Catalysed by pyruvate, orthophosphate dikinase: ATN24_05330.
* Pyruvate => Oxaloacetate. ATP + Pyruvate + HCO3- <=> ADP + Orthophosphate + Oxaloacetate (R00344, EC 6.4.1.1). Catalysed by pyruvate carboxylase: ATN24_13310.
* 2-Oxoglutarate <=> Isocitrate. Isocitrate + NADP+ <=> 2-Oxoglutarate + CO2 + NADPH + H+ (R00267, EC 1.1.1.42). Catalysed by isocitrate dehydrogenase: ATN24_06375.
* Glycine => L-Serine. 5,10-Methylenetetrahydrofolate + Glycine + H2O <=> Tetrahydrofolate + L-Serine (R00945, EC 2.1.2.1). Catalysed by glycine hydroxymethyltransferase: ATN24_12420.
* D-Glucono-1,5-lactone 6-phosphate => 6-Phospho-D-gluconate. D-Glucono-1,5-lactone 6-phosphate + H2O <=> 6-Phospho-D-gluconate (R02035, EC 3.1.1.31). Catalysed by 6-phosphogluconolactonase: ATN24_14175.
* (S)-Malate <=> Pyruvate. (S)-Malate + NAD+ <=> Pyruvate + CO2 + NADH + H+ (R00214, EC 1.1.1.38). Catalysed by malate dehydrogenase (oxaloacetate-decarboxylating): ATN24_01275.
* CO2 <=> CO. CO + H2O + 2 Oxidized ferredoxin <=> CO2 + 2 Reduced ferredoxin + 2 H+ (R07157, EC 1.2.7.4). Catalysed by anaerobic carbon-monoxide dehydrogenase iron sulfur subunit: ATN24_12840.
* Formate + Tetrahydrofolate => 10-Formyltetrahydrofolate. Tetrahydrofolate + Formate + ATP <=> ADP + Orthophosphate + 10-Formyltetrahydrofolate (R00943, EC 6.3.4.3). Catalysed by formate--tetrahydrofolate ligase: ATN24_02105.
* 10-Formyltetrahydrofolate => 5,10-Methenyltetrahydrofolate. 5,10-Methenyltetrahydrofolate + H2O <=> 10-Formyltetrahydrofolate + H+ (R01655, EC 3.5.4.9). Catalysed by methylenetetrahydrofolate dehydrogenase (NADP+) / methenyltetrahydrofolate cyclohydrolase: ATN24_12015; methenyltetrahydrofolate cyclohydrolase: ATN24_06625.
* 5,10-Methenyltetrahydrofolate => 5,10-Methylenetetrahydrofolate. 5,10-Methylenetetrahydrofolate + NADP+ <=> 5,10-Methenyltetrahydrofolate + NADPH (R01220, EC 1.5.1.5). Catalysed by methylenetetrahydrofolate dehydrogenase (NADP+) / methenyltetrahydrofolate cyclohydrolase: ATN24_12015.
* Propanoyl-CoA => Propenoyl-CoA. Electron-transferring flavoprotein + Propanoyl-CoA <=> Reduced electron-transferring flavoprotein + Propenoyl-CoA (R04432, EC 1.3.8.1). Catalysed by butyryl-CoA dehydrogenase: ATN24_03155.
* D-Ribose 5-phosphate <=> 5-Phospho-alpha-D-ribose 1-diphosphate. ATP + D-Ribose 5-phosphate <=> AMP + 5-Phospho-alpha-D-ribose 1-diphosphate (R01049, EC 2.7.6.1). Catalysed by ribose-phosphate pyrophosphokinase: ATN24_01960, ATN24_09345.
* Succinate semialdehyde <=> 4-Hydroxybutanoic acid. 4-Hydroxybutanoic acid + NAD+ <=> Succinate semialdehyde + NADH + H+ (R01644, EC 1.1.1.61). Catalysed by 4-hydroxybutyrate dehydrogenase: ATN24_07925.
* Butanoyl-CoA => Crotonoyl-CoA. Butanoyl-CoA + FAD <=> FADH2 + Crotonoyl-CoA (R01175, EC 1.3.8.1). Catalysed by butyryl-CoA dehydrogenase: ATN24_03155.
* (S)-3-Hydroxybutanoyl-CoA <=> Acetoacetyl-CoA. (S)-3-Hydroxybutanoyl-CoA + NADP+ <=> Acetoacetyl-CoA + NADPH + H+ (R01976, EC 1.1.1.157). Catalysed by 3-hydroxybutyryl-CoA dehydrogenase: ATN24_03170.
* alpha-D-Glucose 6-phosphate <=> beta-D-Fructose 6-phosphate (R02740, EC 5.3.1.9). Catalysed by glucose-6-phosphate isomerase: ATN24_03245.
* L-Serine => Ammonia + Pyruvate. L-Serine <=> Pyruvate + Ammonia (R00220, EC 4.3.1.17, 4.3.1.19). Catalysed by L-serine dehydratase: ATN24_15160, ATN24_15165; threonine dehydratase: ATN24_12530.

Modules complete in this genome:
* Serine biosynthesis, glycerate-3P => serine (M00020)
* Cysteine biosynthesis, serine => cysteine (M00021)
* Glycolysis, core module involving three-carbon compounds (M00002)
* PRPP biosynthesis, ribose-5P => PRPP (M00005)
* Glycolysis (Embden-Meyerhof pathway), glucose => pyruvate (M00001)
* Pentose phosphate pathway, non-oxidative phase, fructose-6P => ribose-5P (M00007)
* Phosphate acetyltransferase-acetate kinase pathway, acetyl-CoA => acetate (M00579)
* Pyruvate oxidation, pyruvate => acetyl-CoA (M00307)
